Peptide metabolism in Streptococcus mutans 66 2A
Subsystem of AGORA2 Streptococcus mutans 66 2A, a genome-scale metabolic model of Streptococcus mutans 66 2A, version 2.01. It holds 18 reactions and 3 genes.

- L-alanyl-L-aspartate + H2O <-> L-alanine + L-aspartate in the cytosol. Hydrolysis of L-alanyl-L-aspartate (EC 3.4.11.23), encoded by (SMU94_RS07500 or I6L88_RS01955 [WP_002264842.1]) or SMU94_RS00520.
- L-alanyl-L-glutamine + H2O <-> L-alanine + L-glutamine in the cytosol. Hydrolysis of L-alanyl-L-glutamine (EC 3.4.11.23), encoded by (SMU94_RS07500 or I6L88_RS01955 [WP_002264842.1]) or SMU94_RS00520.
- L-alanyl-L-glutamate + H2O <-> L-alanine + L-glutamate in the cytosol. Hydrolysis of L-alanyl-L-glutamate (EC 3.4.11.23), encoded by (SMU94_RS07500 or I6L88_RS01955 [WP_002264842.1]) or SMU94_RS00520.
- L-alanylglycine + H2O <-> L-alanine + Glycine in the cytosol. Hydrolysis of L-alanylglycine (EC 3.4.11.23), encoded by (I6L88_RS01955 [WP_002264842.1] or SMU94_RS07500) or SMU94_RS00520.
- L-alanyl-L-histidine + H2O <-> L-alanine + L-histidine in the cytosol. Hydrolysis of L-alanyl-L-histidine (EC 3.4.11.23), encoded by (I6L88_RS01955 [WP_002264842.1] or SMU94_RS07500) or SMU94_RS00520.
- L-alanyl-L-leucine + H2O <-> L-alanine + L-leucine in the cytosol. Hydrolysis of L-alanyl-L-leucine (EC 3.4.11.23), encoded by (I6L88_RS01955 [WP_002264842.1] or SMU94_RS07500) or SMU94_RS00520.
- L-alanyl-L-threonine + H2O <-> L-alanine + L-threonine in the cytosol. Hydrolysis of L-alanyl-L-threonine (EC 3.4.11.23), encoded by (I6L88_RS01955 [WP_002264842.1] or SMU94_RS07500) or SMU94_RS00520.
- H2O + L-methionyl-L-alanine <-> L-alanine + L-methionine in the cytosol. Hydrolysis of L-methionyl-L-alanine (EC 3.4.11.23), encoded by (I6L88_RS01955 [WP_002264842.1] or SMU94_RS07500) or SMU94_RS00520.
- Glycyl-L-methionine + H2O <-> Glycine + L-methionine in the cytosol. Hydrolysis of Glycyl-L-methionine (EC 3.4.11.23), encoded by (I6L88_RS01955 [WP_002264842.1] or SMU94_RS07500) or SMU94_RS00520.
- Glycyl-L-asparagine + H2O <-> L-asparagine + Glycine in the cytosol. Hydrolysis of Glycyl-L-asparagine (EC 3.4.11.23), encoded by (SMU94_RS07500 or I6L88_RS01955 [WP_002264842.1]) or SMU94_RS00520.
- Glycyl-L-aspartate + H2O <-> L-aspartate + Glycine in the cytosol. Hydrolysis of Glycyl-L-aspartate (EC 3.4.11.23), encoded by (I6L88_RS01955 [WP_002264842.1] or SMU94_RS07500) or SMU94_RS00520.
- Glycyl-L-glutamine + H2O <-> L-glutamine + Glycine in the cytosol. Hydrolysis of Glycyl-L-glutamine (EC 3.4.11.23), encoded by (SMU94_RS07500 or I6L88_RS01955 [WP_002264842.1]) or SMU94_RS00520.
- Glycyl-L-glutamate + H2O <-> L-glutamate + Glycine in the cytosol. Hydrolysis of Glycyl-L-glutamate (EC 3.4.11.23), encoded by (SMU94_RS07500 or I6L88_RS01955 [WP_002264842.1]) or SMU94_RS00520.
- Glycylleucine + H2O <-> Glycine + L-leucine in the cytosol. Hydrolysis of Glycylleucine (EC 3.4.11.2), encoded by (SMU94_RS07500 or I6L88_RS01955 [WP_002264842.1]) or SMU94_RS00520.
- Glycylphenylalanine + H2O <-> Glycine + L-phenylalanine in the cytosol. Hydrolysis of Glycylphenylalanine (EC 3.4.11.2), encoded by (SMU94_RS07500 or I6L88_RS01955 [WP_002264842.1]) or SMU94_RS00520.
- Glycylproline + H2O <-> Glycine + L-proline in the cytosol. Hydrolysis of Prolylglycine (EC 3.4.13.18), encoded by (I6L88_RS01955 [WP_002264842.1] or SMU94_RS07500) or SMU94_RS00520.
- Glycyl-L-tyrosine + H2O <-> Glycine + L-tyrosine in the cytosol. Hydrolysis of Glycyl-L-tyrosine (EC 3.4.11.23), encoded by (I6L88_RS01955 [WP_002264842.1] or SMU94_RS07500) or SMU94_RS00520.
- Gly-Cys + H2O -> L-cysteine + Glycine in the cytosol. Gly-Cys aminopeptidase, encoded by (I6L88_RS01955 [WP_002264842.1] or SMU94_RS07500) or SMU94_RS00520.